Transport, extracellular in an organism or community that the file does not name
Subsystem of R. opacus model A (LBLQMM/RhodococcusGSM), a genome-scale metabolic model of an organism or community that the file does not name. It holds 57 reactions and 52 genes.
The model file names no subsystems; reactions are grouped by the subsystem or pathway that their identifiers have in BiGG, VMH, KEGG or MetaCyc, so a group may be only a fragment of its pathway.

1. 4 aminobutyrate reversible transport in via proton symport (ABUTt2r)
   4-Aminobutanoate [extracellular space] + H+ [extracellular space] <-> 4-Aminobutanoate [cytosol] + H+ [cytosol]
   Genes: WP_005246592.1 or WP_005251210.1

2. Acetoacetate transport via proton symport (ACACt2)
   Acetoacetate [extracellular space] + H+ [extracellular space] <-> Acetoacetate [cytosol] + H+ [cytosol]
   Genes: WP_005251827.1

3. Acetaldehyde reversible transport (ACALDt)
   Acetaldehyde [extracellular space] <-> Acetaldehyde [cytosol]
   Genes: none (spontaneous)

4. N-acetyl-D-mannosamine transport via PTS (ACMANApts)
   Phosphoenolpyruvate [cytosol] + N-Acetyl-D-mannosamine [extracellular space] -> N-Acetyl-D-mannosamine 6-phosphate [cytosol] + Pyruvate [cytosol]
   Genes: WP_025432990.1

5. N-acetylneuraminate proton symport (ACNAMt2)
   N-Acetylneuraminate [extracellular space] + H+ [extracellular space] -> N-Acetylneuraminate [cytosol] + H+ [cytosol]
   Genes: WP_005245604.1 or WP_005249307.1

6. L alanine reversible transport via proton symport (ALAt2r)
   L-Alanine [extracellular space] + H+ [extracellular space] <-> L-Alanine [cytosol] + H+ [cytosol]
   Genes: WP_005250600.1 or WP_005251594.1

7. L arganine reversible transport via proton symport (ARGt2r)
   L-Arginine [extracellular space] + H+ [extracellular space] -> L-Arginine [cytosol] + H+ [cytosol]
   Genes: WP_005240049.1 or WP_025433612.1

8. ARGtiDF (ARGt5r)
   L-Arginine [extracellular space] <-> L-Arginine [cytosol]
   Genes: WP_025433611.1

9. Aspartate transport via proton symport (2 H) (ASPt2_2)
   L-Aspartate [extracellular space] + 2 H+ [extracellular space] -> L-Aspartate [cytosol] + 2 H+ [cytosol]
   Genes: WP_005244433.1

10. Butyrate transport via proton symport, reversible (BUTt2r)
   Butyrate (n-C4:0) [extracellular space] + H+ [extracellular space] <-> Butyrate (n-C4:0) [cytosol] + H+ [cytosol]
   Genes: WP_005251827.1

11. Benzoate transport (diffusion) (BZt)
   Benzoate [extracellular space] <-> Benzoate [cytosol]
   Genes: none (spontaneous)

12. CAATPS
   ATP [cytosol] + 2 Calcium [cytosol] + H2O [cytosol] -> ADP [cytosol] + Phosphate [cytosol] + 2 Calcium [extracellular space] + H+ [extracellular space]
   Genes: WP_037182701.1

13. Choline transport via proton symport (CHLt2)
   Choline [extracellular space] + H+ [extracellular space] <-> Choline [cytosol] + H+ [cytosol]
   Genes: WP_025431781.1

14. Citrate reversible transport via symport (CITt2r)
   Citrate [extracellular space] + H+ [extracellular space] -> Citrate [cytosol] + H+ [cytosol]
   Genes: WP_025431623.1

15. CO2 transporter via diffusion (CO2t)
   CO2 [extracellular space] <-> CO2 [cytosol]
   Genes: none (spontaneous)

16. CO transporter via diffusion (COt)
   Carbon monoxide [cytosol] <-> Carbon monoxide [extracellular space]

17. Carnitine/butyrobetaine antiporter (CRNt7)
   Gamma-butyrobetaine [cytosol] + L-Carnitine [extracellular space] -> L-Carnitine [cytosol] + Gamma-butyrobetaine [extracellular space]

18. Deoxyadenosine transport in via proton symport (DADNt2)
   Deoxyadenosine [extracellular space] + H+ [extracellular space] -> Deoxyadenosine [cytosol] + H+ [cytosol]
   Genes: WP_005244607.1 or WP_143767469.1

19. Deoxycytidine transport in via proton symport (DCYTt2)
   Deoxycytidine [extracellular space] + H+ [extracellular space] -> Deoxycytidine [cytosol] + H+ [cytosol]
   Genes: WP_143767469.1

20. Deoxyguanosine transport in via proton symport (DGSNt2)
   Deoxyguanosine [extracellular space] + H+ [extracellular space] -> Deoxyguanosine [cytosol] + H+ [cytosol]
   Genes: WP_143767469.1

21. Deoxyinosine transport in via proton symport (DINSt2)
   Deoxyinosine [extracellular space] + H+ [extracellular space] -> Deoxyinosine [cytosol] + H+ [cytosol]
   Genes: WP_143767469.1

22. Deoxyribose transport via ABC system (DRIBabc)
   ATP [cytosol] + H2O [cytosol] + Deoxyribose [extracellular space] -> ADP [cytosol] + H+ [cytosol] + Phosphate [cytosol] + Deoxyribose [cytosol]
   Genes: WP_005242938.1 and WP_005242941.1 and WP_005248814.1 and WP_025431785.1

23. Deoxyuridine transport in via proton symport (DURIt2)
   Deoxyuridine [extracellular space] + H+ [extracellular space] -> Deoxyuridine [cytosol] + H+ [cytosol]
   Genes: WP_143767469.1

24. Fructose transport via PEP:Pyr PTS (f6p generating) (FRUpts2)
   Phosphoenolpyruvate [cytosol] + D-Fructose [extracellular space] -> D-Fructose 6-phosphate [cytosol] + Pyruvate [cytosol]
   Genes: WP_025432990.1

25. Fumarate transport via proton symport (2 H) (FUMt2_2)
   Fumarate [extracellular space] + 2 H+ [extracellular space] -> Fumarate [cytosol] + 2 H+ [cytosol]
   Genes: WP_005244433.1

26. Glyceraldehyde facilitated diffusion (GLYALDt)
   D-Glyceraldehyde [extracellular space] <-> D-Glyceraldehyde [cytosol]
   Genes: WP_187300246.1

27. Glycerol transport via channel (GLYCt)
   Glycerol [cytosol] <-> Glycerol [extracellular space]
   Genes: WP_187300246.1

28. Glycine reversible transport via proton symport (GLYt2r)
   Glycine [extracellular space] + H+ [extracellular space] <-> Glycine [cytosol] + H+ [cytosol]
   Genes: WP_005251594.1 or WP_025432629.1

29. Guanosine transport in via proton symport (GSNt2)
   Guanosine [extracellular space] + H+ [extracellular space] -> Guanosine [cytosol] + H+ [cytosol]
   Genes: WP_005244607.1 or WP_143767469.1

30. Guanine reversible transport via proton symport (GUAt2r)
   Guanine [extracellular space] + H+ [extracellular space] -> Guanine [cytosol] + H+ [cytosol]
   Genes: WP_005244137.1

31. H2O transport via diffusion (H2Ot)
   H2O [extracellular space] <-> H2O [cytosol]
   Genes: WP_025432932.1 or WP_187300245.1 (can also be spontaneous)

32. H2St
   Hydrogen sulfide [extracellular space] <-> Hydrogen sulfide [cytosol]
   Genes: none (spontaneous)

33. Hypoxanthine reversible transport via proton symport (HXANt2r)
   H+ [extracellular space] + Hypoxanthine [extracellular space] -> H+ [cytosol] + Hypoxanthine [cytosol]
   Genes: WP_005244137.1

34. Potassium reversible transport  via proton symport (Kt2r)
   H+ [extracellular space] + Potassium [extracellular space] -> H+ [cytosol] + Potassium [cytosol]
   Genes: WP_005240833.1 or WP_005244860.1 or WP_037180845.1

35. LYStiDF (LYSt5r)
   L-Lysine [extracellular space] <-> L-Lysine [cytosol]
   Genes: WP_025433611.1

36. Malate transport via proton symport (2 H) (MALt2_2)
   2 H+ [extracellular space] + L-Malate [extracellular space] -> 2 H+ [cytosol] + L-Malate [cytosol]
   Genes: WP_005244433.1

37. Alpha ketoglutaratemalate transporter (AKGMAL)
   2-Oxoglutarate [cytosol] + L-Malate [extracellular space] <-> L-Malate [cytosol] + 2-Oxoglutarate [extracellular space]
   Genes: WP_025433491.1

38. 2 oxoglutarate reversible transport via symport (AKGt2r)
   2-Oxoglutarate [extracellular space] + H+ [extracellular space] <-> 2-Oxoglutarate [cytosol] + H+ [cytosol]
   Genes: WP_005241413.1

39. Maltopentaose transport via ABC system (MALTPTabc)
   ATP [cytosol] + H2O [cytosol] + Maltopentaose [extracellular space] -> ADP [cytosol] + H+ [cytosol] + Maltopentaose [cytosol] + Phosphate [cytosol]
   Genes: WP_005248578.1 and WP_025432775.1

40. Maltotetraose transport via ABC system (MALTTTRabc), EC 3.6.3
   ATP [cytosol] + H2O [cytosol] + Maltotetraose [extracellular space] -> ADP [cytosol] + H+ [cytosol] + Maltotetraose [cytosol] + Phosphate [cytosol]
   Genes: WP_005248578.1 and WP_025432775.1

41. Sodium proton antiporter  HNA is 11 (NAt3_1)
   Sodium [cytosol] + H+ [extracellular space] -> H+ [cytosol] + Sodium [extracellular space]
   Genes: WP_005244010.1 or WP_005248762.1 or WP_005251756.1 or WP_005251757.1 or WP_005251758.1 or WP_005252564.1 or WP_005252822.1 or WP_025431580.1 or (WP_005251747.1 and WP_005251758.1) or (WP_005251754.1 and WP_005251758.1) or (WP_005251755.1 and WP_005251758.1) or (WP_005251756.1 and WP_005251758.1) or (WP_005251757.1 and WP_005251758.1) or (WP_005251747.1 and WP_005251754.1 and WP_005251758.1) or (WP_005251747.1 and WP_005251755.1 and WP_005251758.1) or (WP_005251747.1 and WP_005251756.1 and WP_005251758.1) or (WP_005251747.1 and WP_005251757.1 and WP_005251758.1) or (WP_005251754.1 and WP_005251755.1 and WP_005251758.1) or (WP_005251754.1 and WP_005251756.1 and WP_005251758.1) or (WP_005251754.1 and WP_005251757.1 and WP_005251758.1) or (WP_005251755.1 and WP_005251756.1 and WP_005251758.1) or (WP_005251755.1 and WP_005251757.1 and WP_005251758.1) or (WP_005251756.1 and WP_005251757.1 and WP_005251758.1) or (WP_005251747.1 and WP_005251754.1 and WP_005251755.1 and WP_005251758.1) or (WP_005251747.1 and WP_005251754.1 and WP_005251756.1 and WP_005251758.1) or (WP_005251747.1 and WP_005251754.1 and WP_005251757.1 and WP_005251758.1) or (WP_005251747.1 and WP_005251755.1 and WP_005251756.1 and WP_005251758.1) or (WP_005251747.1 and WP_005251755.1 and WP_005251757.1 and WP_005251758.1) or (WP_005251747.1 and WP_005251756.1 and WP_005251757.1 and WP_005251758.1) or (WP_005251754.1 and WP_005251755.1 and WP_005251756.1 and WP_005251758.1) or (WP_005251754.1 and WP_005251755.1 and WP_005251757.1 and WP_005251758.1) or (WP_005251754.1 and WP_005251756.1 and WP_005251757.1 and WP_005251758.1) or (WP_005251755.1 and WP_005251756.1 and WP_005251757.1 and WP_005251758.1) or (WP_005251747.1 and WP_005251754.1 and WP_005251755.1 and WP_005251756.1 and WP_005251758.1) or (WP_005251747.1 and WP_005251754.1 and WP_005251755.1 and WP_005251757.1 and WP_005251758.1) or (WP_005251747.1 and WP_005251754.1 and WP_005251756.1 and WP_005251757.1 and WP_005251758.1) or (WP_005251747.1 and WP_005251755.1 and WP_005251756.1 and WP_005251757.1 and WP_005251758.1) or (WP_005251754.1 and WP_005251755.1 and WP_005251756.1 and WP_005251757.1 and WP_005251758.1) or (WP_005251747.1 and WP_005251754.1 and WP_005251755.1 and WP_005251756.1 and WP_005251757.1 and WP_005251758.1)

42. Ammonia reversible transport (NH4t)
   Ammonium [extracellular space] <-> Ammonium [cytosol]
   Genes: WP_005240466.1 (can also be spontaneous)

43. NO transport (diffusion) (NOt)
   Nitric oxide [extracellular space] <-> Nitric oxide [cytosol]

44. O2 transport  diffusion (O2t)
   O2 [extracellular space] <-> O2 [cytosol]
   Genes: none (spontaneous)

45. Ornithine transport via diffusion (ORNt)
   Ornithine [extracellular space] <-> Ornithine [cytosol]
   Genes: WP_025433611.1

46. Phosphate reversible transport via symport (PIt2r)
   H+ [extracellular space] + Phosphate [extracellular space] <-> H+ [cytosol] + Phosphate [cytosol]
   Genes: WP_005250457.1 or WP_025433491.1

47. Pantothenate reversible transport via proton symport (PNTOt2)
   H+ [extracellular space] + (R)-Pantothenate [extracellular space] <-> H+ [cytosol] + (R)-Pantothenate [cytosol]
   Genes: WP_005243991.1

48. Pantothenate sodium symporter (PNTOt4)
   Sodium [extracellular space] + (R)-Pantothenate [extracellular space] <-> Sodium [cytosol] + (R)-Pantothenate [cytosol]
   Genes: WP_005244618.1

49. L proline reversible transport via proton symport (PROt2r)
   H+ [extracellular space] + L-Proline [extracellular space] <-> H+ [cytosol] + L-Proline [cytosol]
   Genes: WP_005244437.1 or WP_005244618.1 or WP_005261289.1 or WP_025432629.1

50. Na+/Proline-L symporter (PROt4)
   Sodium [extracellular space] + L-Proline [extracellular space] -> Sodium [cytosol] + L-Proline [cytosol]
   Genes: WP_005244618.1

51. Spermidine transport out via proton antiport (SPMDt3)
   Spermidine [cytosol] + H+ [extracellular space] -> H+ [cytosol] + Spermidine [extracellular space]
   Genes: WP_001297013.1

52. Urea transport via facilitate diffusion (UREAt)
   Urea [extracellular space] <-> Urea [cytosol]
   Genes: WP_187300246.1

53. Uridine transport in via proton symport (URIt2)
   H+ [extracellular space] + Uridine [extracellular space] -> H+ [cytosol] + Uridine [cytosol]
   Genes: WP_143767469.1

54. Xanthosine transport in via proton symport (XTSNt2)
   H+ [extracellular space] + Xanthosine [extracellular space] <-> H+ [cytosol] + Xanthosine [cytosol]
   Genes: WP_005244607.1

55. Citrate transport via succinate antiport (CITt7)
   Succinate [cytosol] + Citrate [extracellular space] -> Citrate [cytosol] + Succinate [extracellular space]
   Genes: WP_005250457.1

56. Succinate transport via proton symport (2 H) (SUCCt2_2)
   2 H+ [extracellular space] + Succinate [extracellular space] -> 2 H+ [cytosol] + Succinate [cytosol]
   Genes: WP_005244433.1

57. Succinate transport via proton symport (SUCCt2r)
   H+ [extracellular space] + Succinate [extracellular space] <-> H+ [cytosol] + Succinate [cytosol]
   Genes: WP_005244413.1 or WP_005244433.1

Genes: WP_005246592.1, WP_005251210.1, WP_005251827.1, WP_025432990.1, WP_005245604.1, WP_005249307.1, WP_025433491.1, WP_005241413.1, WP_005250600.1, WP_005251594.1, WP_005240049.1, WP_025433612.1, WP_025433611.1, WP_005244433.1, WP_037182701.1, WP_025431781.1, WP_025431623.1, WP_005250457.1, WP_005244607.1, WP_143767469.1, WP_005242938.1, WP_005242941.1, WP_005248814.1, WP_025431785.1, WP_187300246.1, WP_025432629.1, WP_005244137.1, WP_025432932.1, WP_187300245.1, WP_005240833.1, WP_005244860.1, WP_037180845.1, WP_005248578.1, WP_025432775.1, WP_005244010.1, WP_005248762.1, WP_005251756.1, WP_005251757.1, WP_005251758.1, WP_005252564.1, WP_005252822.1, WP_025431580.1, WP_005251747.1, WP_005251754.1, WP_005251755.1, WP_005240466.1, WP_005243991.1, WP_005244618.1, WP_005244437.1, WP_005261289.1, WP_001297013.1, WP_005244413.1